target_model_Cluster14_nrps (kaist-sbml/gem): Metabolism of xenobiotics by cytochrome P450
Organism: an organism or community that the file does not name
29 reactions and 10 genes.

1. trichloroethene:glutathione S-(1,2-dichlorovinyl)transferase
   S-(1,2-Dichlorovinyl)glutathione + Chloride + H+ <=> Reduced glutathione + trichloroethene  (cytoplasm)
   Genes: XNR_RS07385 or XNR_RS26330 or XNR_RS23985 or XNR_RS27410 or XNR_RS21335 or XNR_RS24540 or XNR_RS27710

2. (1R)-glutathionyl-(2R)-hydroxy-1,2-dihydronaphthalene glutathione-lyase (epoxide-forming)
   naphthalene 1,2-oxide + Reduced glutathione <=> (1R)-Glutathionyl-(2R)-hydroxy-1,2-dihydronaphthalene  (cytoplasm)
   Genes: XNR_RS07385 or XNR_RS26330 or XNR_RS23985 or XNR_RS27410 or XNR_RS21335 or XNR_RS24540 or XNR_RS27710

3. (1S)-hydroxy-(2S)-glutathionyl-1,2-dihydronaphthalene glutathione-lyase (epoxide-forming)
   Reduced glutathione + naphthalene 1,2-oxide <=> (1S)-Hydroxy-(2S)-glutathionyl-1,2-dihydronaphthalene  (cytoplasm)
   Genes: XNR_RS07385 or XNR_RS26330 or XNR_RS23985 or XNR_RS27410 or XNR_RS21335 or XNR_RS24540 or XNR_RS27710

4. glutathione-S-transferase
   8,9-dihydro-8-(S-glutathionyl)-9-hydroxyaflatoxin B1 <=> aflatoxin B1 exo-8,9-epoxide + Reduced glutathione  (cytoplasm)
   Genes: XNR_RS07385 or XNR_RS26330 or XNR_RS23985 or XNR_RS27410 or XNR_RS21335 or XNR_RS24540 or XNR_RS27710

5. epoxide hydrolase
   aflatoxin B1 exo-8,9-epoxide + H2O <=> aflatoxin B1 8,9-dihydrodiol  (cytoplasm)
   Genes: XNR_RS05460

6. 1-nitro-7-hydroxy-8-glutathionyl-7,8-dihydronaphthalene glutathione-lyase (epoxide-forming)
   1-Nitronaphthalene-7,8-oxide + Reduced glutathione <=> 1-Nitro-7-hydroxy-8-glutathionyl-7,8-dihydronaphthalene  (cytoplasm)
   Genes: XNR_RS07385 or XNR_RS26330 or XNR_RS23985 or XNR_RS27410 or XNR_RS21335 or XNR_RS24540 or XNR_RS27710

7. 1-nitro-5-glutathionyl-6-hydroxy-5,6-dihydronaphthalene glutathione-lyase (epoxide-forming)
   1-Nitronaphthalene-5,6-oxide + Reduced glutathione <=> 1-Nitro-5-glutathionyl-6-hydroxy-5,6-dihydronaphthalene  (cytoplasm)
   Genes: XNR_RS07385 or XNR_RS26330 or XNR_RS23985 or XNR_RS27410 or XNR_RS21335 or XNR_RS24540 or XNR_RS27710

8. 1-nitro-5-hydroxy-6-glutathionyl-5,6-dihydronaphthalene glutathione-lyase (epoxide-forming)
   Reduced glutathione + 1-Nitronaphthalene-5,6-oxide <=> 1-Nitro-5-hydroxy-6-glutathionyl-5,6-dihydronaphthalene  (cytoplasm)
   Genes: XNR_RS07385 or XNR_RS26330 or XNR_RS23985 or XNR_RS27410 or XNR_RS21335 or XNR_RS24540 or XNR_RS27710

9. 1-nitro-7-glutathionyl-8-hydroxy-7,8-dihydronaphthalene glutathione-lyase (epoxide-forming)
   1-Nitronaphthalene-7,8-oxide + Reduced glutathione <=> 1-Nitro-7-glutathionyl-8-hydroxy-7,8-dihydronaphthalene  (cytoplasm)
   Genes: XNR_RS07385 or XNR_RS26330 or XNR_RS23985 or XNR_RS27410 or XNR_RS21335 or XNR_RS24540 or XNR_RS27710

10. 2-bromoacetaldehyde:glutathione S-(formylmethyl)transferase
   S-(Formylmethyl)glutathione + H+ + bromide <=> Reduced glutathione + 2-Bromoacetaldehyde  (cytoplasm)
   Genes: XNR_RS07385 or XNR_RS26330 or XNR_RS23985 or XNR_RS27410 or XNR_RS21335 or XNR_RS24540 or XNR_RS27710

11. 7,8-dihydro-7-hydroxy-8-S-glutathionyl-benzo[a]pyrene hydrolase
   7,8-dihydro-7-hydroxy-8S-glutathionylbenzo[a]pyrene + H2O <=> Benzo[a]pyrene-7,8-diol + Reduced glutathione  (cytoplasm)
   Genes: XNR_RS07385 or XNR_RS26330 or XNR_RS23985 or XNR_RS27410 or XNR_RS21335 or XNR_RS24540 or XNR_RS27710

12. benzo[a]pyrene-7,8-oxide hydrolase
   Benzo[a]pyrene-7,8-oxide + H2O <=> Benzo[a]pyrene-7,8-diol  (cytoplasm)
   Genes: XNR_RS05460

13. (1R)-hydroxy-(2R)-glutathionyl-1,2-dihydronaphthalene glutathione-lyase (epoxide-forming)
   Reduced glutathione + (1R,2S)-naphthalene 1,2-oxide <=> (1R)-Hydroxy-(2R)-glutathionyl-1,2-dihydronaphthalene  (cytoplasm)
   Genes: XNR_RS07385 or XNR_RS26330 or XNR_RS23985 or XNR_RS27410 or XNR_RS21335 or XNR_RS24540 or XNR_RS27710

14. 2,3-dihydro-2-S-glutathionyl-3-hydroxy bromobenzene glutathione-lyase (epoxide-forming)
   Bromobenzene-2,3-oxide + Reduced glutathione <=> 2,3-Dihydro-2-S-glutathionyl-3-hydroxy bromobenzene  (cytoplasm)
   Genes: XNR_RS07385 or XNR_RS26330 or XNR_RS23985 or XNR_RS27410 or XNR_RS21335 or XNR_RS24540 or XNR_RS27710

15. 1,1-dichloroethylene-epoxide:glutathione S-(chloroepoxyethyl)transferase [2-(S-glutathionyl)acetyl-chloride-forming]
   2-(S-Glutathionyl)acetyl chloride + H+ + Chloride <=> 1,1-Dichloroethylene epoxide + Reduced glutathione  (cytoplasm)
   Genes: XNR_RS07385 or XNR_RS26330 or XNR_RS23985 or XNR_RS27410 or XNR_RS21335 or XNR_RS24540 or XNR_RS27710

16. chloroacetyl-chloride:glutathione S-chloroacetyltransferase
   H+ + Chloride + S-(2-Chloroacetyl)glutathione <=> Chloroacetyl chloride + Reduced glutathione  (cytoplasm)
   Genes: XNR_RS07385 or XNR_RS26330 or XNR_RS23985 or XNR_RS27410 or XNR_RS21335 or XNR_RS24540 or XNR_RS27710

17. S-(2,2-dichloro-1-hydroxy)ethyl-glutathione 2,2-dichloroacetaldehyde-lyase (glutathione-forming)
   Reduced glutathione + 2,2-Dichloroacetaldehyde <=> S-(2,2-Dichloro-1-hydroxy)ethyl glutathione  (cytoplasm)
   Genes: XNR_RS07385 or XNR_RS26330 or XNR_RS23985 or XNR_RS27410 or XNR_RS21335 or XNR_RS24540 or XNR_RS27710

18. 2-(S-glutathionyl)acetyl-chloride:glutathione 2-(S-glutathionyl)acetyltransferase
   H+ + Chloride + 2-(S-Glutathionyl)acetyl glutathione <=> 2-(S-Glutathionyl)acetyl chloride + Reduced glutathione  (cytoplasm)
   Genes: XNR_RS07385 or XNR_RS26330 or XNR_RS23985 or XNR_RS27410 or XNR_RS21335 or XNR_RS24540 or XNR_RS27710

19. 1,2-dibromoethane:glutathione ethylenetransferase (episulfonium-forming)
   Glutathione episulfonium ion + H+ + 2 bromide <=> Reduced glutathione + 1,2-dibromoethane  (cytoplasm)
   Genes: XNR_RS07385 or XNR_RS26330 or XNR_RS23985 or XNR_RS27410 or XNR_RS21335 or XNR_RS24540 or XNR_RS27710

20. 3,4-dihydro-3-hydroxy-4-S-glutathionyl bromobenzene glutathione-lyase (epoxide-forming)
   Bromobenzene-3,4-oxide + Reduced glutathione <=> 3,4-Dihydro-3-hydroxy-4-S-glutathionyl bromobenzene  (cytoplasm)
   Genes: XNR_RS07385 or XNR_RS26330 or XNR_RS23985 or XNR_RS27410 or XNR_RS21335 or XNR_RS24540 or XNR_RS27710

21. 4,5-dihydro-4-hydroxy-5-S-glutathionyl-benzo[a]pyrene glutathione-lyase (epoxide-forming)
   Benzo[a]pyrene-4,5-oxide + Reduced glutathione <=> 4,5-Dihydro-4-hydroxy-5-S-glutathionyl-benzo[a]pyrene  (cytoplasm)
   Genes: XNR_RS07385 or XNR_RS26330 or XNR_RS23985 or XNR_RS27410 or XNR_RS21335 or XNR_RS24540 or XNR_RS27710

22. bromobenzene-3,4-oxide hydrolase
   H2O + Bromobenzene-3,4-oxide <=> Bromobenzene-3,4-dihydrodiol  (cytoplasm)
   Genes: XNR_RS05460

23. microsomal epoxide hydrolase
   7,12-Dimethylbenz[a]anthracene 5,6-oxide + H2O <=> trans-5,6-Dihydro-5,6-dihydroxy-7,12-dimethylbenz[a]anthracene  (cytoplasm)
   Genes: XNR_RS05460

24. trichloroethanol:NAD+ oxidoreductase
   Nicotinamide adenine dinucleotide + H2O + 2,2,2-trichloroethanol <=> H+ + chloral hydrate + Nicotinamide adenine dinucleotide - reduced  (cytoplasm)
   Genes: XNR_RS12315 or XNR_RS28890

25. 1-nitronaphthalene-5,6-oxide hydrolase
   H2O + 1-Nitronaphthalene-5,6-oxide <=> 1-Nitro-5,6-dihydroxy-dihydronaphthalene  (cytoplasm)
   Genes: XNR_RS05460

26. bromobenzene-2,3-oxide hydrolase
   Bromobenzene-2,3-oxide + H2O <=> Bromobenzene-2,3-dihydrodiol  (cytoplasm)
   Genes: XNR_RS05460

27. microsomal epoxide hydrolase
   H2O + 1a,11b-Dihydro-4,9-dimethylbenz[a]anthra[3,4-b]oxirene <=> trans-3,4-Dihydro-3,4-dihydroxy-7,12-dimethylbenz[a]anthracene  (cytoplasm)
   Genes: XNR_RS05460

28. (1R,2S)-naphthalene 1,2-oxide hydrolase
   H2O + (1R,2S)-naphthalene 1,2-oxide <=> 1,2-dihydronaphthalene-1,2-diol  (cytoplasm)
   Genes: XNR_RS05460

29. (1S,2R)-naphthalene 1,2-oxide hydrolase
   naphthalene 1,2-oxide + H2O <=> 1,2-dihydronaphthalene-1,2-diol  (cytoplasm)
   Genes: XNR_RS05460

Genes: XNR_RS07385, XNR_RS26330, XNR_RS23985, XNR_RS27410, XNR_RS21335, XNR_RS24540, XNR_RS27710, XNR_RS05460, XNR_RS12315, XNR_RS28890